One subsystem of acAMD-5_SEED_model (celawson87/reverseEcology), a genome-scale metabolic model of an organism or community that the file does not name: 11 reactions and 7 genes.
The model file names no subsystems; reactions are grouped by the subsystem or pathway that their identifiers have in BiGG, VMH, KEGG or MetaCyc, so a group may be only a fragment of its pathway.

reaction | equation | compartment | EC | gene rule | PMID
GTP 7,8-8,9-dihydrolase | H2O + GTP => Formamidopyrimidine nucleoside triphosphate | cytosol_0 | 3.5.4.16 | acAMD-5_CDS_804 | -
Formamidopyrimidine nucleoside triphosphate 7,8-8,9-dihydrolase | H2O + Formamidopyrimidine nucleoside triphosphate <=> H+ + 2,5-Diaminopyrimidine nucleoside triphosphate + Formate | cytosol_0 | 3.5.4.16 | acAMD-5_CDS_804 | -
GTP 7,8-8,9-dihydrolase | 2,5-Diaminopyrimidine nucleoside triphosphate <=> 2,5-Diamino-6-(5'-triphosphoryl-3',4'-trihydroxy-2'-oxopentyl)- amino-4-oxopyrimidine | cytosol_0 | 6.-.-.- | acAMD-5_CDS_804 | -
2-Amino-4-hydroxy-6-(erythro-1,2,3-trihydroxypropyl) | 2,5-Diamino-6-(5'-triphosphoryl-3',4'-trihydroxy-2'-oxopentyl)- amino-4-oxopyrimidine => H2O + 7,8-Dihydroneopterin 3'-triphosphate | cytosol_0 | 3.5.4.16 | acAMD-5_CDS_804 | -
2-Amino-4-hydroxy-6-(D-erythro-1,2,3-trihydroxypropyl)-7,8- | Dihydroneopterin <=> 6-hydroxymethyl dihydropterin + Glycolaldehyde | cytosol_0 | 4.1.2.25 | acAMD-5_CDS_806 | -
2-Amino-4-hydroxy-6-hydroxymethyl-7,8-dihydropteridine:4- | 6-hydroxymethyl dihydropterin + ABEE <=> Dihydropteroate + H2O | cytosol_0 | 2.5.1.15 | acAMD-5_CDS_805 | -
7,8-dihydropteroate:L-glutamate ligase (ADP-forming) | Dihydropteroate + ATP + L-Glutamate => H+ + Dihydrofolate + Phosphate + ADP | cytosol_0 | 6.3.2.17 | acAMD-5_CDS_1169 and acAMD-5_CDS_1169 | -
ATP:2-amino-4-hydroxy-6-hydroxymethyl-7,8-dihydropteridine | 6-hydroxymethyl dihydropterin + ATP <=> AMP + 2-Amino-4-hydroxy-6-hydroxymethyl-7-8-dihydropteridinediphosphate | cytosol_0 | 2.7.6.3 | acAMD-5_CDS_807 | -
2-Amino-4-hydroxy-6-hydroxymethyl-7,8-dihydropteridine- | 2-Amino-4-hydroxy-6-hydroxymethyl-7-8-dihydropteridinediphosphate + ABEE => Dihydropteroate + PPi | cytosol_0 | 2.5.1.15 | acAMD-5_CDS_805 | -
chorismate:L-glutamine aminotransferase | L-Glutamine + Chorismate <=> ADC + L-Glutamate | cytosol_0 | 2.6.1.85 | acAMD-5_CDS_1030 or acAMD-5_CDS_366 or acAMD-5_CDS_366 | -
Tetrahydrofolate:L-glutamate gamma-ligase (ADP-forming) | ATP + Tetrahydrofolate + L-Glutamate => H+ + Phosphate + THF-L-glutamate + ADP | cytosol_0 | 6.3.2.17 | acAMD-5_CDS_1169 and acAMD-5_CDS_1169 | -

Subsystem: Folate biosynthesis